Biosynthesis of nucleotide sugars - Homarus americanus (American lobster)
KEGG pathway hame01250
Organism: Homarus americanus (American lobster) (Eukaryotes > Animals > other Arthropods > Crustaceans)
Genes are placed on KEGG's reference pathway by orthology. The organism may not use every step.
Class: Pathway map

[UDP-GlcNAc biosynthesis, eukaryotes, Fru-6P => UDP-GlcNAc (module M00892, complete in this genome)]
1) D-Fructose 6-phosphate => D-Glucosamine 6-phosphate. L-Glutamine + D-Fructose 6-phosphate <=> L-Glutamate + D-Glucosamine 6-phosphate (R00768, EC 2.6.1.16). Catalysed by glutamine---fructose-6-phosphate transaminase (isomerizing): 121867915.
2) D-Glucosamine 6-phosphate => N-Acetyl-D-glucosamine 6-phosphate. Acetyl-CoA + D-Glucosamine 6-phosphate <=> CoA + N-Acetyl-D-glucosamine 6-phosphate (R02058, EC 2.3.1.4). Catalysed by glucosamine-phosphate N-acetyltransferase: Gnpnat (121867719).
3) N-Acetyl-D-glucosamine 6-phosphate <=> N-Acetyl-alpha-D-glucosamine 1-phosphate (R08193, EC 5.4.2.3). Catalysed by phosphoacetylglucosamine mutase: nst (121876661).
4) N-Acetyl-alpha-D-glucosamine 1-phosphate => UDP-N-acetyl-alpha-D-glucosamine. UTP + N-Acetyl-alpha-D-glucosamine 1-phosphate <=> Diphosphate + UDP-N-acetyl-alpha-D-glucosamine (R00416, EC 2.7.7.23). Catalysed by UDP-N-acetylglucosamine/UDP-N-acetylgalactosamine diphosphorylase: mmy (121865198).

[UDP-Glc biosynthesis, Glc => UDP-Glc (module M00549, complete in this genome)]
1) alpha-D-Glucose => alpha-D-Glucose 6-phosphate. ATP + alpha-D-Glucose <=> ADP + alpha-D-Glucose 6-phosphate (R01786, EC 2.7.1.1). Catalysed by hexokinase: 121858699, Hex-A (121859499).
2) alpha-D-Glucose 6-phosphate => D-Glucose 1-phosphate. D-Glucose 1-phosphate <=> alpha-D-Glucose 6-phosphate (R00959, EC 5.4.2.2). Catalysed by phosphoglucomutase: Pgm1 (121876585); phosphoglucomutase / phosphopentomutase: Pgm2a (121859262).
3) D-Glucose 1-phosphate => UDP-glucose. UTP + D-Glucose 1-phosphate <=> Diphosphate + UDP-glucose (R00289, EC 2.7.7.9). Catalysed by UTP--glucose-1-phosphate uridylyltransferase: 121855000, 121868847.

[GDP-Man biosynthesis, Man => GDP-Man (module M01015, complete in this genome)]
1) D-Mannose => D-Mannose 6-phosphate. ATP + D-Mannose <=> ADP + D-Mannose 6-phosphate (R01326, EC 2.7.1.1). Catalysed by hexokinase: 121858699, Hex-A.
2) D-Mannose 6-phosphate <=> D-Mannose 1-phosphate (R01818, EC 5.4.2.8). Catalysed by phosphomannomutase: Pmm2 (121873829).
3) D-Mannose 1-phosphate => GDP-mannose. GTP + D-Mannose 1-phosphate <=> Diphosphate + GDP-mannose (R00885, EC 2.7.7.13). Catalysed by mannose-1-phosphate guanylyltransferase: Gmppa (121854356), Gmppb (121876442).

[UDP-Gal biosynthesis, Gal => UDP-Gal (module M00554, complete in this genome)]
1) alpha-D-Galactose => alpha-D-Galactose 1-phosphate. ATP + alpha-D-Galactose <=> ADP + alpha-D-Galactose 1-phosphate (R01092, EC 2.7.1.6). Catalysed by galactokinase: 121860938.
2) alpha-D-Galactose 1-phosphate => UDP-alpha-D-galactose. UDP-glucose + alpha-D-Galactose 1-phosphate <=> D-Glucose 1-phosphate + UDP-alpha-D-galactose (R00955, EC 2.7.7.12). Catalysed by UDPglucose--hexose-1-phosphate uridylyltransferase: Galt (121859568).

[GDP-L-Fuc biosynthesis, GDP-Man => GDP-L-Fuc (module M01016, complete in this genome)]
1) GDP-mannose => GDP-4-dehydro-6-deoxy-D-mannose. GDP-mannose <=> GDP-4-dehydro-6-deoxy-D-mannose + H2O (R00888, EC 4.2.1.47). Catalysed by GDPmannose 4,6-dehydratase: Gmd (121856084).
2) GDP-4-dehydro-6-deoxy-D-mannose => GDP-L-fucose. GDP-L-fucose + NADP+ <=> GDP-4-dehydro-6-deoxy-D-mannose + NADPH + H+ (R05692, EC 1.1.1.271). Catalysed by GDP-L-fucose synthase: 121859306.

[GDP-L-Fuc biosynthesis, L-Fuc => GDP-L-Fuc (module M01001, complete in this genome)]
1) L-Fucose => L-Fucose 1-phosphate. ATP + L-Fucose <=> ADP + L-Fucose 1-phosphate (R03161, EC 2.7.1.52). Catalysed by fucokinase: 121868856.
2) L-Fucose 1-phosphate => GDP-L-fucose. GTP + L-Fucose 1-phosphate <=> Diphosphate + GDP-L-fucose (R01951, EC 2.7.7.30). Catalysed by fucose-1-phosphate guanylyltransferase: 121864959.

[UDP-Xyl/L-Ara biosynthesis, UDP-Glc => UDP-Xyl => UDP-L-Ala (module M00997, partly present)]
1) UDP-glucose => UDP-glucuronate. UDP-glucose + H2O + 2 NAD+ <=> UDP-glucuronate + 2 NADH + 2 H+ (R00286, EC 1.1.1.22). Catalysed by UDPglucose 6-dehydrogenase: sgl (121876388).
2) UDP-glucuronate => UDP-D-xylose. UDP-glucuronate <=> UDP-D-xylose + CO2 (R01384, EC 4.1.1.35). Catalysed by UDP-glucuronate decarboxylase: Uxs (121857633).
3) UDP-D-xylose <=> UDP-L-arabinose. Reaction R01473. No gene is listed for this step.

[Further reactions]
N-Acetyl-D-mannosamine 6-phosphate => N-Acetylneuraminate 9-phosphate. N-Acetylneuraminate 9-phosphate + Orthophosphate <=> N-Acetyl-D-mannosamine 6-phosphate + Phosphoenolpyruvate + H2O (R04435, EC 2.5.1.56, 2.5.1.57). Catalysed by sialic acid synthase: NANS (121873235).
N-Acetylneuraminate <=> CMP-N-acetylneuraminate. CTP + N-Acetylneuraminate <=> Diphosphate + CMP-N-acetylneuraminate (R01117, EC 2.7.7.43). Catalysed by N-acylneuraminate/3-deoxy-D-glycero-D-galacto-nononate cytidylyltransferase: Csas (121855760).
D-Fructose 6-phosphate <=> D-Mannose 6-phosphate. D-Mannose 6-phosphate <=> D-Fructose 6-phosphate (R00772, EC 5.3.1.8). Catalysed by mannose-6-phosphate isomerase: Mpi (121868580).
N-Acetyl-alpha-D-galactosamine 1-phosphate => UDP-N-acetyl-D-galactosamine. UTP + N-Acetyl-alpha-D-galactosamine 1-phosphate <=> Diphosphate + UDP-N-acetyl-D-galactosamine (R10183, EC 2.7.7.83). Catalysed by UDP-N-acetylglucosamine/UDP-N-acetylgalactosamine diphosphorylase: mmy.
D-Mannose 6-phosphate => 3-Deoxy-D-glycero-D-galacto-non-2-ulopyranosonate 9-phosphate. Phosphoenolpyruvate + D-Mannose 6-phosphate + H2O <=> 3-Deoxy-D-glycero-D-galacto-non-2-ulopyranosonate 9-phosphate + Orthophosphate (R11439, EC 2.5.1.132). Catalysed by sialic acid synthase: NANS.
3-Deoxy-D-glycero-D-galacto-non-2-ulopyranosonate => CMP-3-deoxy-D-glycero-D-galacto-non-2-ulopyranosonate. CTP + 3-Deoxy-D-glycero-D-galacto-non-2-ulopyranosonate <=> Diphosphate + CMP-3-deoxy-D-glycero-D-galacto-non-2-ulopyranosonate (R11441, EC 2.7.7.92). Catalysed by N-acylneuraminate/3-deoxy-D-glycero-D-galacto-nononate cytidylyltransferase: Csas.
myo-Inositol => D-Glucuronate. myo-Inositol + Oxygen <=> D-Glucuronate + H2O (R01184, EC 1.13.99.1). Catalysed by inositol oxygenase: 121875719.
N-Acetyl-D-glucosamine => N-Acetyl-D-glucosamine 6-phosphate. ATP + N-Acetyl-D-glucosamine <=> ADP + N-Acetyl-D-glucosamine 6-phosphate (R01201, EC 2.7.1.59). Catalysed by N-acetylglucosamine kinase: 121878429.
UDP-glucose <=> UDP-alpha-D-galactose (R00291, EC 5.1.3.2). Catalysed by UDP-glucose 4-epimerase: 121854806, 121868971, 121872375.
alpha-D-Glucose 6-phosphate <=> D-Fructose 6-phosphate (R13199, EC 5.3.1.9). Catalysed by glucose-6-phosphate isomerase: Pgi (121859732), 121864133.
D-Fructose => D-Fructose 6-phosphate. ATP + D-Fructose <=> ADP + D-Fructose 6-phosphate (R00760, EC 2.7.1.1). Catalysed by hexokinase: 121858699, Hex-A.
D-Glucosamine => D-Glucosamine 6-phosphate. ATP + D-Glucosamine <=> ADP + D-Glucosamine 6-phosphate (R01961, EC 2.7.1.1). Catalysed by hexokinase: 121858699, Hex-A.
N-Acetyl-D-galactosamine => N-Acetyl-alpha-D-galactosamine 1-phosphate. N-Acetyl-D-galactosamine + ATP <=> N-Acetyl-alpha-D-galactosamine 1-phosphate + ADP (R08967, EC 2.7.1.157). Catalysed by N-acetylgalactosamine kinase: Galk (121874255).

[Modules complete in this genome]
UDP-Glc biosynthesis, Glc => UDP-Glc (M00549)
UDP-Gal biosynthesis, Gal => UDP-Gal (M00554)
UDP-GlcNAc biosynthesis, eukaryotes, Fru-6P => UDP-GlcNAc (M00892)
GDP-L-Fuc biosynthesis, GDP-Man => GDP-L-Fuc (M01016)
UDP-GlcNAc biosynthesis, GlcNAc => UDP-GlcNAc (M01003)
GDP-Man biosynthesis, Man => GDP-Man (M01015)
GDP-L-Fuc biosynthesis, L-Fuc => GDP-L-Fuc (M01001)
GDP-Man biosynthesis, Fru-6P => GDP-Man (M01000)
